SRR9220241.asm1 (Gibbons-Lab/2021_microbiome_course_data): Tyrosine, Tryptophan, and Phenylalanine Metabolism
Organism: an organism or community that the file does not name
20 reactions and 25 genes.
The model file names no subsystems; reactions are grouped by the subsystem or pathway that their identifiers have in BiGG, VMH, KEGG or MetaCyc, so a group may be only a fragment of its pathway.

reaction | equation | compartment | EC | gene rule | PMID
DDPA: 3-deoxy-D-arabino-heptulosonate 7-phosphate synthetase | D-Erythrose 4-phosphate + H2O + Phosphoenolpyruvate → 2-Dehydro-3-deoxy-D-arabino-heptonate 7-phosphate + Phosphate | cytosol | 2.5.1.54 | k141_18_291 or k141_18_292 | -
DHQS: 3-dehydroquinate synthase | 2-Dehydro-3-deoxy-D-arabino-heptonate 7-phosphate → 3-Dehydroquinate + Phosphate | cytosol | 4.2.3.4 | k141_0_271 | -
DHQTi: 3-dehydroquinate dehydratase, irreversible | 3-Dehydroquinate → 3-Dehydroshikimate + H2O | cytosol | 4.2.1.10 | k141_0_271 or k141_0_272 or k141_16_44 | -
SHK3Dr: Shikimate dehydrogenase | 3-Dehydroshikimate + H+ + Nicotinamide adenine dinucleotide phosphate - reduced ⇌ Nicotinamide adenine dinucleotide phosphate + Shikimate | cytosol | 1.1.1.25, 1.1.1.282 | k141_0_271 or k141_0_404 | -
SHKK: Shikimate kinase | ATP + Shikimate → ADP + H+ + Shikimate 5-phosphate | cytosol | 2.7.1.71 | k141_0_271 | -
PSCVT: 3-phosphoshikimate 1-carboxyvinyltransferase | Phosphoenolpyruvate + Shikimate 5-phosphate ⇌ 5-O-(1-Carboxyvinyl)-3-phosphoshikimate + Phosphate | cytosol | 2.5.1.19 | k141_0_247 or k141_0_271 or k141_9_96 | -
CHORS: Chorismate synthase | 5-O-(1-Carboxyvinyl)-3-phosphoshikimate → Chorismate + Phosphate | cytosol | 4.2.3.5 | k141_0_270 | -
ANS: Anthranilate synthase | Chorismate + L-Glutamine → Anthranilate + L-Glutamate + H+ + Pyruvate | cytosol | 4.1.3.27 | k141_0_462 or k141_18_36 or (k141_0_462 and k141_18_36) or (k141_0_462 and k141_9_54) | -
ANPRT: Anthranilate phosphoribosyltransferase | Anthranilate + 5-Phospho-alpha-D-ribose 1-diphosphate → Diphosphate + N-(5-Phospho-D-ribosyl)anthranilate | cytosol | 2.4.2.18 | k141_0_462 or k141_18_36 or k141_9_54 | -
PRAIi: Phosphoribosylanthranilate isomerase (irreversible) | N-(5-Phospho-D-ribosyl)anthranilate → 1-(2-Carboxyphenylamino)-1-deoxy-D-ribulose 5-phosphate | cytosol | 5.3.1.24 | k141_0_57 or k141_9_157 | -
IGPS: Indole-3-glycerol-phosphate synthase | 1-(2-Carboxyphenylamino)-1-deoxy-D-ribulose 5-phosphate + H+ → C'-(3-Indolyl)-glycerol 3-phosphate + CO2 + H2O | cytosol | 4.1.1.48 | k141_0_461 or k141_18_36 | -
TRPS1: Tryptophan synthase (indoleglycerol phosphate) | C'-(3-Indolyl)-glycerol 3-phosphate + L-Serine → Glyceraldehyde 3-phosphate + H2O + L-Tryptophan | cytosol | 4.2.1.20 | k141_0_460 or k141_0_461 or (k141_0_460 and k141_0_461) | -
TRPS3: Tryptophan synthase (indoleglycerol phosphate) | C'-(3-Indolyl)-glycerol 3-phosphate → Glyceraldehyde 3-phosphate + Indole | cytosol | 4.1.2.8, 4.2.1.20 | k141_0_460 or k141_0_461 or (k141_0_460 and k141_0_461) | -
TRPS2: Tryptophan synthase (indole) | Indole + L-Serine → H2O + L-Tryptophan | cytosol | 4.2.1.122, 4.2.1.20 | k141_0_461 or (k141_0_460 and k141_0_461) | -
PHETA1: Phenylalanine transaminase | 2-Oxoglutarate + L-Phenylalanine ⇌ L-Glutamate + Phenylpyruvate | cytosol | 2.6.1.1, 2.6.1.5, 2.6.1.57, 2.6.1.9 | k141_0_39 or k141_0_411 or k141_11_13 or k141_18_214 or k141_18_264 or k141_9_161 or k141_9_262 | -
TYRTA: Tyrosine transaminase | 2-Oxoglutarate + L-Tyrosine ⇌ 3-(4-Hydroxyphenyl)pyruvate + L-Glutamate | cytosol | 2.6.1.1, 2.6.1.5, 2.6.1.57, 2.6.1.9 | k141_0_39 or k141_0_411 or k141_11_13 or k141_18_214 or k141_18_264 or k141_9_161 or k141_9_262 | -
TYRTAi: Tyrosine transaminase  irreversible | 3-(4-Hydroxyphenyl)pyruvate + L-Glutamate → 2-Oxoglutarate + L-Tyrosine | cytosol | 2.6.1.1, 2.6.1.5, 2.6.1.57, 2.6.1.9 | k141_18_264 | -
CHORM: Chorismate mutase | Chorismate → Prephenate | cytosol | 5.4.99.5 | k141_16_59 | -
PPND: Prephenate dehydrogenase | Nicotinamide adenine dinucleotide + Prephenate → 3-(4-Hydroxyphenyl)pyruvate + CO2 + Nicotinamide adenine dinucleotide - reduced | cytosol | 1.3.1.12 | k141_16_59 or k141_9_96 | -
PPNDH: Prephenate dehydratase | H+ + Prephenate → CO2 + H2O + Phenylpyruvate | cytosol | 4.2.1.51, 4.2.1.91 | k141_9_97 | -